Exchange and demand reactions in an organism or community that the file does not name
Subsystem of SRR9220161.asm1 (Gibbons-Lab/2021_microbiome_course_data), a genome-scale metabolic model of an organism or community that the file does not name. It holds 461 reactions.

Boundary reactions, cytosol, leaves the system: 2-Octaprenyl-6-hydroxyphenol; P-Cresol; S-Adenosyl-4-methylthio-2-oxobutanoate; Heme O C49H56FeN4O5; Lipoate (protein bound); Siroheme.

Boundary reactions, extracellular space, both ways: (R)-Propane-1,2-diol; (S)-Propane-1,2-diol; 1,4-alpha-D-glucan; 1,5-Diaminopentane; 2',3'-Cyclic AMP; 2',3'-Cyclic CMP; 2',3'-Cyclic GMP; 2',3'-Cyclic UMP; 2,3-diaminopropionate; 2,5-diketo-D-gluconate; Meso-2,6-Diaminoheptanedioate; 2-Aminoethylphosphonate; 2-Dehydro-3-deoxy-D-gluconate; 2-Dehydro-D-gluconate; 2 Hydroxymethyl phenol; N 2 methyl 3 5 dinitrophenyl 4 methyl 3 5 dinitroaniline; D-Glycerate 2-phosphate; 2-Phosphoglycolate; 3,4-Dihydroxyphenylacetaldehyde; N N bis 3 5 dinitrotolyl amine; 3 AMP; 3 CMP; Guanosine 3 phosphate; 3 Hydroxy 4 acetylthiobutanoic acid; 3-hydroxycinnamic acid; 3 Hydroxyphenylacetic acid C8H8O3; 3-(3-hydroxy-phenyl)propionate; 3-Methylbutanoic acid; 3-Oxoadipate; 3-Phospho-D-glycerate; 3 UMP; 4-Aminobutanoate; 4-aminobenzoyl-glutamate; 4-Amino-5-hydroxymethyl-2-methylpyrimidine; 4-Hydroxy-benzyl alcohol; 4 Hydroxyphenylacetic acid C8H8O3; 4-Hydroxyphenylacetaldehyde; 4-Hydroxyphenylacetate; Trans 4 Hydroxy L proline; 4-Hydroxy-L-threonine; 4 Oxopentanoate; 5-Dehydro-D-gluconate; 5'-deoxyribose; 5-Methylthio-5-deoxy-D-ribulose 1-phosphate; 5-Methylthio-D-ribose; 6 Aminopenicillanic acid; 6 acetylthiohexanoic acid; L-alanine-D-glutamate-meso-2,6-diaminoheptanedioate-D-alanine; L-alanine-D-glutamate-meso-2,6-diaminoheptanedioate; L-alanine-D-glutamate; L-alanine-L-glutamate; L-Cysteate; Acetate; Acetoacetate; Acetaldehyde; N-Acetyl-D-galactosamine 1-phosphate; N-Acetyl-D-galactosamine; N-Acetyl-D-glucosamine 1-phosphate; N-Acetyl-D-glucosamine; N-Acetyl-D-mannosamine; N-Acetylmuramate; N-Acetylneuraminate; Cis-Aconitate; O-Acetyl-L-serine; R Acetoin; Acetamide; Adenine; Adenosine; Agmatine; Aminoimidazole-riboside; 2-Oxoglutarate; Beta-Alanine; Ala L asp L; Ala L glu L; Ala-L-Thr-L; D-Alanine; L-Alanine; Ala-Gln; Ala-His; Ala-Leu; D-Alanyl-D-alanine; L-alanylglycine; L alaninylhistidine; L alaninylleucine; L alaninylthreonine; L alaninyltryptophan; D-Allose; Allantoin; AMP; N-Acetyl-D-glucosamine(anhydrous)N-Acetylmuramic acid; D Arabinose; L-Arabinose; Arbutin; L-Arginine; L-Ascorbate; L-Asparagine; Arsenite; Arsenate; L-Aspartate; Biotin; Butyrate (n-C4:0); Butanesulfonate; Butanesulfonate; Benzoate; Benzyl alcohol; Calcium; L-Carnosine; Catechol; Cellobiose; Cys Gly; Choline; Choline sulfate; N,N'-diacetylchitobiose; Citrate; Chloride; Carboxymycobactin T (R=8 carbon, final carbon is carboxyl group); CMP; CO2; Carbon monoxide; Co2+; Coprogen; Coprogen unloaded (no Fe(III)); Creatine cytosol; L-Carnitine; Cytosine; Crotonobetaine; Copper; Cu+; Hydrogen cyanide; Cyanate; D-Cysteine; L-Cysteine; Cytidine; Diacetylchitobiose; Deoxyadenosine; DAMP; Decanoate (n-C10:0); DCMP; Deoxycytidine; Dodecanoate (n-C12:0); DGMP; Deoxyguanosine; Dihydroxyacetone; DIMP C10H12N4O7P; Deoxyinosine; Dimethyl sulfide; Dimethyl sulfoxide; Dopamine; Deoxyribose; DTMP.

Boundary reactions, extracellular space, both ways: DUMP; Deoxyuridine; 1-deoxy-D-xylulose; D-Xylonate; Enterochelin; Ethanolamine; Ethanesulfonate; Ethanesulfonate; Ethanol; D-Fructose 6-phosphate; Flavin adenine dinucleotide oxidized; Formaldehyde; Iron(III) chelated carboxymycobactin T (R=8 carbon, final carbon is carboxyl group); Fe2+; Iron (Fe3+); Fe(III)dicitrate; 2-3-dihydroxybenzoylserine trimer-Fe-III; Ferric 2,3-dihydroxybenzoylserine; Fe(III)hydroxamate; Fe(III)hydoxamate, unloaded; Ferrypyoverdine P putida KT2440 specific; Fe-enterobactin; Generic ferrioxamine-Fe-III; Ferroxamine minus Fe(3); FMN C17H19N4O9P; Folate; Formate; N-Formimidoyl-L-glutamate; Formamide; D-Fructose; Fructoselysine; D-Fructuronate; L-Fucose; Fumarate; D-Glucose 1-phosphate; Sn-Glycero-3-phosphocholine; Sn-Glycero-3-phosphoethanolamine; Glycerophosphoglycerol; Sn-Glycero-3-phospho-1-inositol; Glycerophosphoserine; D-Glucose 6-phosphate; Alpha-D-Galactose 1-phosphate; Beta D-Galactose; D-Galactose; D Galactosamine C6H13NO5; D-Galactarate; D-Galactonate; L-Galactonate; D Galactarate; Galactitol; D-Galacturonate; D-Glucosamine 6-phosphate; D-Glucosamine; GDP; D-Glucose; Alpha D-glucose; D-Gluconate; D-Glucarate; D-Glucuronate 1-phosphate; D-Glucuronate; L-Glutamine; L-Glutamate; Beta-1,3/1,4-glucan (Barley, n=4, Glc beta1->3,4 Glc); Beta-1,3/1,4-glucan (Barley, n=6, Glc beta1->3,4 Glc); Gly asn L; Gly asp L; Gly-Cys; Glycine; Gly-Gln; Gly glu L; Gly-Leu; Gly-Met; Gly-Phe; Gly pro L C7H12N2O3; Gly-Tyr; D-Glyceraldehyde; Glycine betaine; Glycerol 2-phosphate; Glycerol 3-phosphate; (R)-Glycerate; Glycerol; Glycolate; L glycinylglutamine; L glycinylglutamate; Glycylglycine; Glycine-glycine-glutamine tripeptide; L Glycinylmethionine; Glycylphenylalanine; L glycinylserine; GMP; Guanosine; Oxidized glutathione; Reduced glutathione; GTP; Guanine; Hydrogen; Hydrogen peroxide; H2O; Hydrogen sulfide; H+; Bicarbonate; Hexadecanoate (n-C16:0); Hexadecenoate (n-C16:1); Hexanesulfonate; L-Histidine; L histidinylglycine; L histidinylhistidine; L-Homoserine; Heptanoate; Hydroquinone; Hexanoate (n-C6:0); Hypoxanthine; Isobutanol; Isocitrate; L-Idonate; L-Isoleucine; IMP; Indole 3 acetate; Indole; Myo-Inositol; Inosine; Isethionic acid; Iron bound extracellular staphyloferrin A; Iron bound extracellular staphyloferrin B; Isethionate; Potassium; D-Lactate; L-Lactate; Lactose; L-Leucine; Leucylleucine; Lipoate; Laminaribiose; Linoleic acid (all cis C18:2) n-6; L-Lysine; Lysine-glutamine-glycine tripeptide; L-Lyxose; 4-methylphenol; M-Xylene; Alpha Methyl D glucoside; D-Malate; L-Malate; Maltose; Maltoheptaose; Maltohexaose; Maltopentaose; Maltotriose; Maltotetraose; D-Mannose 6-phosphate; D-Mannose.

Boundary reactions, extracellular space, both ways: 2(alpha-D-Mannosyl)-D-glycerate; Beta Methylglucoside; Melibiose; Methanol; Met L ala L C8H16N2O3S; D-Methionine; L-Methionine; 1-O-methyl-Beta-D-glucuronate; L methionine R oxide; L Methionine S oxide; L-methionine-R-sulfoxide; L-Methionine Sulfoxide; Magnesium; Myo-Inositol hexakisphosphate; S-Methyl-L-methionine; Manganese; D-Mannitol; Molybdate; Methanesulfonate; (2R,4S)-2-methyl-2,3,3,4-tetrahydroxytetrahydrofuran; Nitrous oxide; Nicotinate; Ammonium; NMN; Nitrite; Nitrate; Nitric oxide; Nonanoate; O2; Superoxide anion; Oxaloacetate; Octadecanoate (n-C18:0); Octadecenoate (n-C18:1); Octanoate (n-C8:0); D-Ornithine; L Ornithine; Ornithine; Orotate; P-methyltoluene; Phenylacetic acid; Phenylacetaldehyde; Phenylethyl alcohol; Phenethylamine; Penicillin G C16H18N2O4S; Pentanesulfonate; Phosphoenolpyruvate; L-Phenylalanine; 10 Phenyldecanoic acid; 7 Phenylheptanoic acid; 6 Phenylhexanoic acid; Protoheme; 9 Phenylnonanoic acid; 8 Phenyloctanoic acid; 5 phenylvaleric acid; Phosphate; Pimelate; (R)-Pantothenate; Propionate (n-C3:0); Propanal; Phosphonate; Diphosphate; Phenylpropanoate; Phosphonate; L-Proline; L-Prolinylglycine; Proline-histidine-glutamine tripeptide; O-Phospho-L-serine; Pseudouridine; Pentanoate; Putrescine; Petroselaidic acid; Pyridoxamine; Pyridoxal; Pyridoxine; Pyoverdine P putida specific; Pyruvate; Quinate; Alpha-D-Ribose 5-phosphate; Raffinose; D-Ribose; Riboflavin C17H20N4O6; L-Rhamnose; N Ribosylnicotinamide; Sulfur; Salmochelin-S2-Fe-III; Salmochelin-S4; Salmochelin-S4-Fe-III; Salmochelin-SX; Salicin; D-Sorbitol; Selenate; D-Serine; L-Serine; Serine-glutamine-glycine tripeptide; Siroheme; Shikimate; Selenite; Sulfite; Sulfate; Spermidine; Staphyloferrin A; Staphyloferrin B; Succinate; Sucrose; Sulfoacetate; Sulfoacetate; D-Tagatose; D-tartrate; L-tartrate; Taurine; Thiocyanate; Tetrathionate; Tagatose; Thiamin; L-Threonine; L-Threonine O-3-phosphate; Thymine; Thymidine; Trimethylamine; Trimethylamine N-oxide; 2 4 6 Trinitrotoluene; Toluene; Trehalose; L-Tryptophan; Thiosulfate; Tetradecanoate (n-C14:0); Tetradecenoate (n-C14:1); Trithionate; Tyramine; L-Tyrosine; Phosphotyrosine; UDP-N-acetyl-D-glucosamine; Undecaprenyl diphosphate; Undecaprenyl phosphate; UDP-N-acetyl-D-galactosamine; UDPglucose; UDPgalactose; UDP-D-glucuronate; UMP; Uracil; Urate; Urea; Uridine; Vaccenic acid; D Valine; L-Valine; Xanthine; Xanthosine 5'-phosphate; Xanthosine; Xylotriose.

Boundary reactions, extracellular space, both ways: D-Xylose; Xylan (4 backbone units, 1 glcur side chain); Xylobiose; L-Xylulose; Zinc.